Cardiolipin Biosynthesis CL(i-14:0/i-16:0/a-15:0/a-25:0)[rac] (PW544593)

Organism: Mus musculus
Category: Metabolic
Propagated by homology from PW464051

Description
Cardiolipin (CL) is an important component of the inner mitochondrial membrane where it constitutes about 20% of the total lipid composition. It is essential for the optimal function of numerous enzymes that are involved in mitochondrial energy metabolism (Wikipedia). Cardiolipin biosynthesis occurs mainly in the mitochondria, but there also exists an alternative synthesis route for CDP-diacylglycerol that takes place in the endoplasmic reticulum. This second route may supplement this pathway. All membrane-localized enzymes are coloured dark green in the image. First, dihydroxyacetone phosphate (or glycerone phosphate) from glycolysis is used by the cytosolic enzyme glycerol-3-phosphate dehydrogenase [NAD(+)] to synthesize sn-glycerol 3-phosphate. Second, the mitochondrial outer membrane enzyme glycerol-3-phosphate acyltransferase esterifies an acyl-group to the sn-1 position of sn-glycerol 3-phosphate to form 1-acyl-sn-glycerol 3-phosphate (lysophosphatidic acid or LPA). Third, the enzyme 1-acyl-sn-glycerol-3-phosphate acyltransferase converts LPA into phosphatidic acid (PA or 1,2-diacyl-sn-glycerol 3-phosphate) by esterifying an acyl-group to the sn-2 position of the glycerol backbone. PA is then transferred to the inner mitochondrial membrane to continue cardiolipin synthesis. Fourth, magnesium-dependent phosphatidate cytidylyltransferase catalyzes the conversion of PA into CDP-diacylglycerol. Fifth, CDP-diacylglycerol--glycerol-3-phosphate 3-phosphatidyltransferase synthesizes phosphatidylglycerophosphate (PGP). Sixth, phosphatidylglycerophosphatase and protein-tyrosine phosphatase dephosphorylates PGP to form phosphatidylglycerol (PG). Last, cardiolipin synthase catalyzes the synthesis of cardiolipin by transferring a phosphatidyl group from a second CDP-diacylglycerol to PG. It requires a divalent metal cation cofactor.

Reactions among these elements
1. Dihydroxyacetone phosphate + NADH => Glycerol 3-phosphate + NAD; enzyme: Glycerol-3-phosphate dehydrogenase [NAD(+)], cytoplasmic (Gpd1)
2. Isotetradecanoyl-CoA + Glycerol 3-phosphate => Coenzyme A + LysoPA(i-14:0/0:0); enzyme: Glycerol-3-phosphate acyltransferase
3. LysoPA(i-14:0/0:0) + Isohexadecanoyl-CoA => PA(i-14:0/i-16:0) + Coenzyme A; enzyme: 1-Acyl-sn-glycerol-3-phosphate acyltransferase epsilon
4. Cytidine triphosphate + PA(i-14:0/i-16:0) => Pyrophosphate + CDP-DG(i-14:0/i-16:0); enzyme: Phosphatidate cytidylyltransferase 2
5. CDP-DG(i-14:0/i-16:0) + Glycerol 3-phosphate => PGP(i-14:0/i-16:0) + Cytidine monophosphate; enzyme: CDP-diacylglycerol--glycerol-3-phosphate 3-phosphatidyltransferase, mitochondrial

Proteins
Glycerol-3-phosphate dehydrogenase [NAD(+)], cytoplasmic (Gpd1, P13707); Glycerol-3-phosphate dehydrogenase [NAD(+)], cytoplasmic (Gpd1, Q5DTS5); 1-Acyl-sn-glycerol-3-phosphate acyltransferase epsilon (Agpat5, Q9D1E8); 1-acyl-sn-glycerol-3-phosphate acyltransferase epsilon (Agpat5, Q8CGN6); Phosphatidate cytidylyltransferase 2 (Cds2, Q99L43); Phosphatidate cytidylyltransferase 2 (Cds2, Q6NSU1); CDP-diacylglycerol--glycerol-3-phosphate 3-phosphatidyltransferase, mitochondrial (Pgs1, Q8BHF7); CDP-diacylglycerol--glycerol-3-phosphate 3-phosphatidyltransferase, mitochondrial (Pgs1, Q8R4R7); Phosphatidylglycerophosphatase and protein-tyrosine phosphatase 1 (Ptpmt1, Q66GT5); Phosphatidylglycerophosphatase and protein-tyrosine phosphatase 1 (Ptpmt1, Q9D622); Glycerol-3-phosphate acyltransferase; Cardiolipin synthase

Genes in the diagram
Gpam, Crls1

Metabolites
CDP-DG(a-15:0/a-25:0); CDP-DG(i-14:0/i-16:0); Coenzyme A; Cytidine monophosphate; Cytidine triphosphate; Dihydroxyacetone phosphate; Glycerol 3-phosphate; Hydrogen Ion; Isohexadecanoyl-CoA; Isotetradecanoyl-CoA; LysoPA(i-14:0/0:0); NAD; NADH; PA(i-14:0/i-16:0); PG(16:0/16:0); PGP(i-14:0/i-16:0); Phosphate; Pyrophosphate; Water